One subsystem of Oscillatoria-nigro-viridis (paromita98/RECONSTRUCTION-OF-GENOME-SCALE-METABOLIC-MODEL), a genome-scale metabolic model of an organism or community that the file does not name: 57 reactions and 4 genes.

1. Dodecanoyl-[acyl-carrier protein]:malonyl-CoA C-acyltransferase(decarboxylating, oxoacyl- and enoyl-reducing), EC 1.3.1.9
   H+ + NADH + (2E)-Dodecenoyl-[acp] => NAD + Dodecanoyl-ACP  (cytosol)
   Genes: NC_019729_1_6474350_6475123

2. dodecanoyl-[acyl-carrier-protein]:malonyl-[acyl-carrier-protein] C-acyltransferase (decarboxylating), EC 2.3.1.179, 2.3.1.41
   H+ + Dodecanoyl-ACP + Malonyl-acyl-carrierprotein- => CO2 + 3-oxotetradecanoyl-acp + ACP  (cytosol)
   Genes: NC_019729_1_1586408_1585446 or NC_019729_1_2585657_2584425

3. (3R)-3-Hydroxytetradecanoyl-[acyl-carrier-protein]:NADP+ oxidoreductase, EC 1.1.1.100
   NADP + HMA <=> H+ + NADPH + 3-oxotetradecanoyl-acp  (cytosol)
   Genes: NC_019729_1_5991092_5991823

4. (3R)-3-Hydroxybutanoyl-[acyl-carrier-protein] hydro-lyase, EC 4.2.1.59, 4.2.1.58, 4.2.1.60, 4.2.1.61
   (R)-3-Hydroxybutanoyl-[acyl-carrier protein] => H2O + But-2-enoyl-[acyl-carrier protein]  (cytosol)

5. Butyryl-[acyl-carrier protein]:malonyl-CoA C-acyltransferase(decarboxylating, oxoacyl- and enoyl-reducing), EC 1.3.1.9
   H+ + NADH + But-2-enoyl-[acyl-carrier protein] => NAD + Butyryl-ACP  (cytosol)
   Genes: NC_019729_1_6474350_6475123

6. butyryl-[acyl-carrier protein]:malonyl-[acyl-carrier-protein] C-acyltransferase (decarboxylating), EC 2.3.1.179, 2.3.1.41
   H+ + Butyryl-ACP + Malonyl-acyl-carrierprotein- => CO2 + 3-Oxohexanoyl-[acp] + ACP  (cytosol)
   Genes: NC_019729_1_1586408_1585446 or NC_019729_1_2585657_2584425

7. (3R)-3-Hydroxyhexanoyl-[acyl-carrier-protein]:NADP+ oxidoreductase, EC 1.1.1.100
   NADP + D-3-Hydroxyhexanoyl-[acp] <=> H+ + NADPH + 3-Oxohexanoyl-[acp]  (cytosol)
   Genes: NC_019729_1_5991092_5991823

8. 3-hydroxyacyl-[acyl-carrier-protein] dehydratase (n-C4:0), EC 4.2.1.59, 4.2.1.58, 4.2.1.60, 4.2.1.61
   (R)-3-Hydroxyacyl-[acyl-carrier protein] <=> H2O + But-2-enoyl-[acyl-carrier protein]  (cytosol)

9. (3R)-3-Hydroxybutanoyl-[acyl-carrier-protein] hydro-lyase, EC 2.3.1.86
   D-3-Hydroxyhexanoyl-[acp] <=> H2O + (2E)-Hexenoyl-[acp]  (cytosol)

10. Hexanoyl-[acyl-carrier protein]:malonyl-CoA C-acyltransferase(decarboxylating, oxoacyl- and enoyl-reducing), EC 1.3.1.9
   H+ + NADH + (2E)-Hexenoyl-[acp] => NAD + Hexanoyl-ACP  (cytosol)
   Genes: NC_019729_1_6474350_6475123

11. hexanoyl-[acyl-carrier protein]:malonyl-[acyl-carrier-protein] C-acyltransferase (decarboxylating), EC 2.3.1.179, 2.3.1.41
   H+ + Hexanoyl-ACP + Malonyl-acyl-carrierprotein- => CO2 + 3-oxooctanoyl-acp + ACP  (cytosol)
   Genes: NC_019729_1_1586408_1585446 or NC_019729_1_2585657_2584425

12. (3R)-3-Hydroxyoctanoyl-[acyl-carrier-protein]:NADP+ oxidoreductase, EC 1.1.1.100
   NADP + (R)-3-Hydroxyoctanoyl-[acyl-carrier protein] <=> H+ + NADPH + 3-oxooctanoyl-acp  (cytosol)
   Genes: NC_019729_1_5991092_5991823

13. (3R)-3-Hydroxypalmitoyl-[acyl-carrier-protein] hydro-lyase, EC 2.3.1.86
   R-3-hydroxypalmitoyl-acyl-carrierprotein- <=> H2O + (2E)-Hexadecenoyl-[acp]  (cytosol)

14. Hexadecanoyl-[acyl-carrier protein]:malonyl-CoA C-acyltransferase(decarboxylating, oxoacyl- and enoyl-reducing), EC 1.3.1.9
   H+ + NADH + (2E)-Hexadecenoyl-[acp] => NAD + hexadecanoyl-acp  (cytosol)
   Genes: NC_019729_1_6474350_6475123

15. trans hexadecenoyl-[acp] reductase, EC 1.3.1.9
   H+ + NADH + (2E)-Hexadecenoyl-[acp] => NAD + Palmitoyl-ACP  (cytosol)
   Genes: NC_019729_1_6474350_6475123

16. 3-oxoacyl-[acyl-carrier-protein] synthase (n-C18:0), EC 2.3.1.179, 2.3.1.41
   H+ + Malonyl-acyl-carrierprotein- + Palmitoyl-ACP => CO2 + ACP + 3-Oxooctadecanoyl-[acyl-carrier protein]  (cytosol)
   Genes: NC_019729_1_2585657_2584425

17. 3-oxoacyl-[acyl-carrier-protein] reductase (n-C18:0), EC 1.1.1.100
   H+ + NADPH + 3-Oxooctadecanoyl-[acyl-carrier protein] <=> NADP + R-3-Hydroxyoctadecanoyl-acyl-carrierprotein-  (cytosol)
   Genes: NC_019729_1_5991092_5991823

18. 3-hydroxyacyl-[acyl-carrier-protein] dehydratase (n-C18:0), EC 4.2.1.59, 4.2.1.58, 4.2.1.60, 4.2.1.61
   R-3-Hydroxyoctadecanoyl-acyl-carrierprotein- => H2O + trans-octadec-2-enoyl-[acyl-carrier protein]  (cytosol)

19. (3R)-3-Hydroxybutanoyl-[acyl-carrier-protein] hydro-lyase, EC 2.3.1.86
   (R)-3-Hydroxyoctanoyl-[acyl-carrier protein] => H2O + (2E)-Octenoyl-[acp]  (cytosol)

20. Octanoyl-[acyl-carrier protein]:malonyl-CoA C-acyltransferase(decarboxylating, oxoacyl- and enoyl-reducing), EC 1.3.1.9
   H+ + NADH + (2E)-Octenoyl-[acp] => NAD + Octanoyl-ACP  (cytosol)
   Genes: NC_019729_1_6474350_6475123

21. Octanoyl-[acyl-carrier protein]:malonyl-[acyl-carrier-protein] C-acyltransferase (decarboxylating), EC 2.3.1.179, 2.3.1.41
   H+ + Octanoyl-ACP + Malonyl-acyl-carrierprotein- => CO2 + 3-oxodecanoyl-acp + ACP  (cytosol)
   Genes: NC_019729_1_1586408_1585446 or NC_019729_1_2585657_2584425

22. (3R)-3-Hydroxydecanoyl-[acyl-carrier-protein]:NADP+ oxidoreductase, EC 1.1.1.100
   H+ + NADPH + 3-oxodecanoyl-acp => NADP + (R)-3-Hydroxydecanoyl-[acyl-carrier protein]  (cytosol)
   Genes: NC_019729_1_5991092_5991823

23. (3R)-3-Hydroxybutanoyl-[acyl-carrier-protein] hydro-lyase, EC 2.3.1.86
   (R)-3-Hydroxydecanoyl-[acyl-carrier protein] <=> H2O + (2E)-Decenoyl-[acp]  (cytosol)

24. Decanoyl-[acyl-carrier protein]:malonyl-CoA C-acyltransferase(decarboxylating, oxoacyl- and enoyl-reducing), EC 1.3.1.9
   H+ + NADH + (2E)-Decenoyl-[acp] => NAD + Decanoyl-ACP  (cytosol)
   Genes: NC_019729_1_6474350_6475123

25. Decanoyl-[acyl-carrier protein]:malonyl-[acyl-carrier-protein] C-acyltransferase (decarboxylating), EC 2.3.1.179, 2.3.1.41
   H+ + Decanoyl-ACP + Malonyl-acyl-carrierprotein- => CO2 + 3-oxododecanoyl-acp + ACP  (cytosol)
   Genes: NC_019729_1_1586408_1585446 or NC_019729_1_2585657_2584425

26. (3R)-3-Hydroxydodecanoyl-[acyl-carrier-protein]:NADP+ oxidoreductase, EC 1.1.1.100
   NADP + D-3-Hydroxydodecanoyl-[acp] <=> H+ + NADPH + 3-oxododecanoyl-acp  (cytosol)
   Genes: NC_019729_1_5991092_5991823

27. (3R)-3-Hydroxypalmitoyl-[acyl-carrier-protein] hydro-lyase, EC 2.3.1.86
   HMA <=> H2O + (2E)-Tetradecenoyl-[acp]  (cytosol)

28. Tetradecanoyl-[acyl-carrier protein]:malonyl-CoA C-acyltransferase(decarboxylating, oxoacyl- and enoyl-reducing), EC 1.3.1.9
   H+ + NADH + (2E)-Tetradecenoyl-[acp] => NAD + Myristoyl-ACP  (cytosol)
   Genes: NC_019729_1_6474350_6475123

29. Tetradecanoyl-[acyl-carrier protein]:malonyl-[acyl-carrier-protein] C-acyltransferase (decarboxylating), EC 2.3.1.179, 2.3.1.41
   H+ + Myristoyl-ACP + Malonyl-acyl-carrierprotein- => CO2 + 3-oxohexadecanoyl-acp + ACP  (cytosol)
   Genes: NC_019729_1_1586408_1585446 or NC_019729_1_2585657_2584425

30. (3R)-3-Hydroxypalmitoyl-[acyl-carrier-protein]:NADP+ oxidoreductase, EC 1.1.1.100
   NADP + R-3-hydroxypalmitoyl-acyl-carrierprotein- <=> H+ + NADPH + 3-oxohexadecanoyl-acp  (cytosol)
   Genes: NC_019729_1_5991092_5991823

31. (3R)-3-Hydroxybutanoyl-[acyl-carrier protein]:NADP+ oxidoreductase, EC 1.1.1.100
   NADP + (R)-3-Hydroxybutanoyl-[acyl-carrier protein] <=> H+ + NADPH + Acetoacetyl-ACP  (cytosol)
   Genes: NC_019729_1_5991092_5991823

32. acyl-[acyl-carrier-protein]:NAD+ oxidoreductase, EC 1.3.1.9
   H+ + NADH + trans-2,3-Dehydroacyl-[acyl-carrier protein] => NAD + Acyl-[acyl-carrier protein]  (cytosol)
   Genes: NC_019729_1_6474350_6475123

33. (3R)-3-Hydroxypalmitoyl-[acyl-carrier protein] hydro-lyase, EC 4.2.1.59, 4.2.1.58, 4.2.1.60, 4.2.1.61
   R-3-hydroxypalmitoyl-acyl-carrierprotein- <=> H2O + 2-Hexadecenoyl-[acyl-carrier protein]  (cytosol)

34. rxn07579, EC 1.3.1.9
   H+ + NADH + (2E)-Octadecenoyl-[acp] => NAD + Stearoyl-[acyl-carrier protein]  (cytosol)
   Genes: NC_019729_1_6474350_6475123

35. 3-oxoacyl-[acyl-carrier-protein] synthase (n-C12:1), EC 2.3.1.179, 2.3.1.41
   H+ + Malonyl-acyl-carrierprotein- + cis-dec-3-enoyl-[acyl-carrier protein] => CO2 + ACP + 3-oxo-cis-dodec-5-enoyl-[acyl-carrier protein]  (cytosol)
   Genes: NC_019729_1_2585657_2584425

36. 3-oxoacyl-[acyl-carrier-protein] reductase (n-C12:1), EC 1.1.1.100
   H+ + NADPH + 3-oxo-cis-dodec-5-enoyl-[acyl-carrier protein] <=> NADP + (R)-3-hydroxy-cis-dodec-5-enoyl-[acyl-carrier protein]  (cytosol)
   Genes: NC_019729_1_5991092_5991823

37. 3-hydroxyacyl-[acyl-carrier-protein] dehydratase (n-C12:1), EC 4.2.1.59, 4.2.1.58, 4.2.1.60, 4.2.1.61
   (R)-3-hydroxy-cis-dodec-5-enoyl-[acyl-carrier protein] => H2O + trans-3-cis-5-dodecenoyl-[acyl-carrier protein]  (cytosol)

38. enoyl-[acyl-carrier-protein] reductase (NADH) (n-C12:1), EC 1.3.1.9
   H+ + NADH + trans-3-cis-5-dodecenoyl-[acyl-carrier protein] <=> NAD + cis-dodec-5-enoyl-[acyl-carrier protein]  (cytosol)
   Genes: NC_019729_1_6474350_6475123

39. 3-oxoacyl-[acyl-carrier-protein] synthase (n-C14:1), EC 2.3.1.179, 2.3.1.41
   H+ + Malonyl-acyl-carrierprotein- + cis-dodec-5-enoyl-[acyl-carrier protein] => CO2 + ACP + 3-oxo-cis-myristol-7-eoyl-[acyl-carrier protein]  (cytosol)
   Genes: NC_019729_1_2585657_2584425

40. 3-oxoacyl-[acyl-carrier-protein] reductase (n-C14:1), EC 1.1.1.100
   H+ + NADPH + 3-oxo-cis-myristol-7-eoyl-[acyl-carrier protein] <=> NADP + (R)-3-hydroxy-cis-myristol-7-eoyl-[acyl-carrier protein]  (cytosol)
   Genes: NC_019729_1_5991092_5991823

41. 3-hydroxyacyl-[acyl-carrier-protein] dehydratase (n-C14:1), EC 4.2.1.59, 4.2.1.58, 4.2.1.60, 4.2.1.61
   (R)-3-hydroxy-cis-myristol-7-eoyl-[acyl-carrier protein] => H2O + trans-3-cis-7-myristoleoyl-[acyl-carrier protein]  (cytosol)

42. enoyl-[acyl-carrier-protein] reductase (NADH) (n-C14:1), EC 1.3.1.9
   H+ + NADH + trans-3-cis-7-myristoleoyl-[acyl-carrier protein] <=> NAD + Tetradecenoyl-ACP  (cytosol)
   Genes: NC_019729_1_6474350_6475123

43. 3-oxoacyl-[acyl-carrier-protein] synthase (n-C16:1), EC 2.3.1.179, 2.3.1.41
   H+ + Malonyl-acyl-carrierprotein- + Tetradecenoyl-ACP => CO2 + ACP + 3-oxo-cis-palm-9-eoyl-[acyl-carrier protein]  (cytosol)
   Genes: NC_019729_1_2585657_2584425

44. 3-oxoacyl-[acyl-carrier-protein] reductase (n-C16:1), EC 1.1.1.100
   H+ + NADPH + 3-oxo-cis-palm-9-eoyl-[acyl-carrier protein] <=> NADP + (R)-3-hydroxy-cis-palm-9-eoyl-[acyl-carrier protein]  (cytosol)
   Genes: NC_019729_1_5991092_5991823

45. 3-hydroxyacyl-[acyl-carrier-protein] dehydratase (n-C16:1), EC 4.2.1.59, 4.2.1.58, 4.2.1.60, 4.2.1.61
   (R)-3-hydroxy-cis-palm-9-eoyl-[acyl-carrier protein] => H2O + trans-3-cis-9-palmitoleoyl-[acyl-carrier protein]  (cytosol)

46. enoyl-[acyl-carrier-protein] reductase (NADH) (n-C16:1), EC 1.3.1.9
   H+ + NADH + trans-3-cis-9-palmitoleoyl-[acyl-carrier protein] <=> NAD + Hexadecenoyl-ACP  (cytosol)
   Genes: NC_019729_1_6474350_6475123

47. 3-oxoacyl-[acyl-carrier-protein] synthase (n-C18:1), EC 2.3.1.179, 2.3.1.41
   H+ + Malonyl-acyl-carrierprotein- + Hexadecenoyl-ACP => CO2 + ACP + 3-oxo-cis-vacc-11-enoyl-[acyl-carrier protein]  (cytosol)
   Genes: NC_019729_1_2585657_2584425

48. 3-oxoacyl-[acyl-carrier-protein] reductase (n-C18:1), EC 1.1.1.100
   H+ + NADPH + 3-oxo-cis-vacc-11-enoyl-[acyl-carrier protein] <=> NADP + (R)-3-hydroxy-cis-vacc-11-enoyl-[acyl-carrier protein]  (cytosol)
   Genes: NC_019729_1_5991092_5991823

49. 3-hydroxyacyl-[acyl-carrier-protein] dehydratase (n-C18:1), EC 4.2.1.59, 4.2.1.58, 4.2.1.60, 4.2.1.61
   (R)-3-hydroxy-cis-vacc-11-enoyl-[acyl-carrier protein] => H2O + trans-3-cis-11-vacceoyl-[acyl-carrier protein]  (cytosol)

50. enoyl-[acyl-carrier-protein] reductase (NADH) (n-C18:1), EC 1.3.1.9
   H+ + NADH + trans-3-cis-11-vacceoyl-[acyl-carrier protein] <=> NAD + Octadecenoyl-ACP  (cytosol)
   Genes: NC_019729_1_6474350_6475123

51. b-ketoacyl synthetase (Iso-C14:0), EC 2.3.1.179, 2.3.1.41
   12 H+ + 8 NADPH + 4 Malonyl-acyl-carrierprotein- + Iso-C6:0 ACP => 4 H2O + 4 CO2 + 8 NADP + 4 ACP + Iso-C14:0 ACP  (cytosol)
   Genes: NC_019729_1_2585657_2584425

52. b-ketoacyl synthetase (Iso-C15:0), EC 2.3.1.179, 2.3.1.41
   12 H+ + 8 NADPH + 4 Malonyl-acyl-carrierprotein- + Iso-C7:0 ACP => 4 H2O + 4 CO2 + 8 NADP + 4 ACP + iso-C15:0 ACP  (cytosol)
   Genes: NC_019729_1_2585657_2584425

53. b-ketoacyl synthetase (C15:0), EC 2.3.1.179, 2.3.1.41
   15 H+ + 10 NADPH + 5 Malonyl-acyl-carrierprotein- + Fatty Acid (n-C5:0 ACP) => 5 H2O + 5 CO2 + 10 NADP + 5 ACP + pentadecanoyl-ACP (n-C15:0ACP)  (cytosol)
   Genes: NC_019729_1_2585657_2584425

54. b-ketoacyl synthetase (Iso-C16:0), EC 2.3.1.179, 2.3.1.41
   15 H+ + 10 NADPH + 5 Malonyl-acyl-carrierprotein- + Iso-C6:0 ACP => 5 H2O + 5 CO2 + 10 NADP + 5 ACP + Iso-C16:0 ACP  (cytosol)
   Genes: NC_019729_1_2585657_2584425

55. b-ketoacyl synthetase (C17:0), EC 2.3.1.179, 2.3.1.41
   18 H+ + 12 NADPH + 6 Malonyl-acyl-carrierprotein- + Fatty Acid (n-C5:0 ACP) => 6 H2O + 6 CO2 + 12 NADP + 6 ACP + heptadecanoyl-ACP (n-C17:0ACP)  (cytosol)
   Genes: NC_019729_1_2585657_2584425

56. MALONYL-ACPDECARBOX-RXN, EC 2.3.1.179, 2.3.1.41
   H+ + Malonyl-acyl-carrierprotein- => CO2 + Acetyl-ACP  (cytosol)
   Genes: NC_019729_1_2585657_2584425

57. Acyl-[acyl-carrier-protein]:malonyl-[acyl-carrier-protein] C-acyltransferase (decarboxylating), EC 2.3.1.179, 2.3.1.41
   H+ + Malonyl-acyl-carrierprotein- + Acetyl-ACP => CO2 + Acetoacetyl-ACP + ACP  (cytosol)
   Genes: NC_019729_1_1586408_1585446 or NC_019729_1_2585657_2584425

Subsystem: oleate biosynthesis IV (anaerobic)